HB (cumbof/muODE): pyruvate fermentation to hexanol (engineered)
Organism: an organism or community that the file does not name
53 reactions and 4 genes.

1. Succinyl-CoA:acetyl-CoA C-acyltransferase (rxn00598_c0), EC 2.3.1.16, 2.3.1.9
   CoA + 3-Oxoadipyl-CoA → Acetyl-CoA + Succinyl-CoA  (cytosol)
   Genes: DS996842_1_126 or DS996842_1_127

2. Acetyl-CoA:acetyl-CoA C-acetyltransferase (rxn00178_c0), EC 2.3.1.16, 2.3.1.9
   2 Acetyl-CoA ⇌ CoA + Acetoacetyl-CoA  (cytosol)
   Genes: DS996842_1_126 or DS996842_1_127

3. (S)-3-Hydroxybutanoyl-CoA:NAD+ oxidoreductase (rxn01451_c0), EC 1.1.1.35
   NAD + (S)-3-Hydroxybutyryl-CoA ⇌ H+ + NADH + Acetoacetyl-CoA  (cytosol)
   Genes: DS996842_1_131

4. acetyl-CoA:propanoyl-CoA 2-C-acetyltransferase (rxn00676_c0), EC 2.3.1.16, 2.3.1.9
   Acetyl-CoA + Propionyl-CoA ⇌ CoA + 2-Methylacetoacetyl-CoA  (cytosol)
   Genes: DS996842_1_126 or DS996842_1_127

5. butanoyl-CoA:acetyl-CoA C-butanoyltransferase (rxn00874_c0), EC 2.3.1.16, 2.3.1.9
   Acetyl-CoA + Butyryl-CoA ⇌ CoA + 3-Oxohexanoyl-CoA  (cytosol)
   Genes: DS996842_1_126 or DS996842_1_127

6. (S)-Hydroxyhexanoyl-CoA:NAD+ oxidoreductase (rxn03249_c0), EC 1.1.1.35
   NAD + (S)-Hydroxyhexanoyl-CoA ⇌ H+ + NADH + 3-Oxohexanoyl-CoA  (cytosol)
   Genes: DS996842_1_131

7. Octanoyl-CoA:acetyl-CoA C-acyltransferase (rxn02680_c0), EC 2.3.1.16, 2.3.1.9
   Acetyl-CoA + Octanoyl-CoA ⇌ CoA + 3-Oxodecanoyl-CoA  (cytosol)
   Genes: DS996842_1_126 or DS996842_1_127

8. (S)-Hydroxydecanoyl-CoA:NAD+ oxidoreductase (rxn03244_c0), EC 1.1.1.35
   NAD + (S)-Hydroxydecanoyl-CoA ⇌ H+ + NADH + 3-Oxodecanoyl-CoA  (cytosol)
   Genes: DS996842_1_131

9. myristoyl-CoA:acetylCoA C-myristoyltransferase (rxn02804_c0), EC 2.3.1.16, 2.3.1.9
   Acetyl-CoA + Myristoyl-CoA ⇌ CoA + 3-Oxopalmitoyl-CoA  (cytosol)
   Genes: DS996842_1_126 or DS996842_1_127

10. (S)-3-Hydroxyhexadecanoyl-CoA:NAD+ oxidoreductase (rxn03239_c0), EC 1.1.1.35
   NAD + (S)-3-Hydroxyhexadecanoyl-CoA ⇌ H+ + NADH + 3-Oxopalmitoyl-CoA  (cytosol)
   Genes: DS996842_1_131

11. Decanoyl-CoA:acetyl-CoA C-acyltransferase (rxn03243_c0), EC 2.3.1.16, 2.3.1.9
   Acetyl-CoA + Decanoyl-CoA ⇌ CoA + 3-Oxododecanoyl-CoA  (cytosol)
   Genes: DS996842_1_126 or DS996842_1_127

12. (S)-3-Hydroxydodecanoyl-CoA:NAD+ oxidoreductase (rxn03242_c0), EC 1.1.1.35
   NAD + (S)-3-Hydroxydodecanoyl-CoA ⇌ H+ + NADH + 3-Oxododecanoyl-CoA  (cytosol)
   Genes: DS996842_1_131

13. Hexanoyl-CoA:acetyl-CoA C-acyltransferase (rxn03248_c0), EC 2.3.1.16, 2.3.1.9
   Acetyl-CoA + Hexanoyl-CoA ⇌ CoA + 3-Oxooctanoyl-CoA  (cytosol)
   Genes: DS996842_1_126 or DS996842_1_127

14. (S)-Hydroxyoctanoyl-CoA:NAD+ oxidoreductase (rxn03246_c0), EC 1.1.1.35
   NAD + (S)-Hydroxyoctanoyl-CoA ⇌ H+ + NADH + 3-Oxooctanoyl-CoA  (cytosol)
   Genes: DS996842_1_131

15. rxn03796 (rxn03796_c0), EC 2.3.1.16, 2.3.1.9
   CoA + Benzoyl acetyl-CoA ⇌ H+ + Acetyl-CoA + Benzoyl-CoA  (cytosol)
   Genes: DS996842_1_126 or DS996842_1_127

16. Acyl-CoA:acetyl-CoA C-acyltransferase (rxn05831_c0), EC 2.3.1.16, 2.3.1.9
   Acetyl-CoA + Acyl-CoA ⇌ CoA + 3-Oxoacyl-CoA  (cytosol)
   Genes: DS996842_1_126 or DS996842_1_127

17. (3S)-3-Hydroxyacyl-CoA:NAD+ oxidoreductase (rxn06037_c0), EC 1.1.1.35
   NAD + (S)-3-Hydroxyacyl-CoA ⇌ H+ + NADH + 3-Oxoacyl-CoA  (cytosol)
   Genes: DS996842_1_131

18. pyruvate ferredoxin oxidoreductase (rxn05938_c0), EC 1.2.7.1
   H+ + CO2 + Acetyl-CoA + 2 Reducedferredoxin ⇌ Pyruvate + CoA + 2 Oxidizedferredoxin  (cytosol)

19. Lauroyl-CoA:acetyl-CoA C-acyltransferase (rxn06510_c0), EC 2.3.1.16, 2.3.1.9
   Acetyl-CoA + Lauroyl-CoA ⇌ CoA + 3-Oxotetradecanoyl-CoA  (cytosol)
   Genes: DS996842_1_126 or DS996842_1_127

20. (S)-3-Hydroxytetradecanoyl-CoA:NAD+ oxidoreductase (rxn06777_c0), EC 1.1.1.35
   H+ + NADH + 3-Oxotetradecanoyl-CoA → NAD + (S)-3-Hydroxytetradecanoyl-CoA  (cytosol)
   Genes: DS996842_1_131

21. (S)-3-Hydroxytetradecanoyl-CoA hydro-lyase (rxn03241_c0), EC 4.2.1.74
   (S)-3-Hydroxytetradecanoyl-CoA ⇌ H2O + (2E)-Tetradecenoyl-CoA  (cytosol)

22. rxn07681 (rxn07681_c0), EC 2.3.1.16, 2.3.1.9
   Acetyl-CoA + OPC6-CoA ⇌ CoA + 3-Oxo-OPC8-CoA  (cytosol)
   Genes: DS996842_1_126 or DS996842_1_127

23. rxn07680 (rxn07680_c0), EC 1.1.1.35
   NAD + 3-Hydroxy-OPC8-CoA ⇌ H+ + NADH + 3-Oxo-OPC8-CoA  (cytosol)
   Genes: DS996842_1_131

24. rxn07685 (rxn07685_c0), EC 2.3.1.16, 2.3.1.9
   Acetyl-CoA + OPC4-CoA ⇌ CoA + 3-Oxo-OPC6-CoA  (cytosol)
   Genes: DS996842_1_126 or DS996842_1_127

25. rxn07684 (rxn07684_c0), EC 1.1.1.35
   NAD + 3-Hydroxy-OPC6-CoA ⇌ H+ + NADH + 3-Oxo-OPC6-CoA  (cytosol)
   Genes: DS996842_1_131

26. rxn07689 (rxn07689_c0), EC 2.3.1.16, 2.3.1.9
   Acetyl-CoA + (+)-7-Isojasmonic acid CoA ⇌ CoA + 3-Oxo-OPC4-CoA  (cytosol)
   Genes: DS996842_1_126 or DS996842_1_127

27. rxn07688 (rxn07688_c0), EC 1.1.1.35
   NAD + 3-Hydroxy-OPC4-CoA ⇌ H+ + NADH + 3-Oxo-OPC4-CoA  (cytosol)
   Genes: DS996842_1_131

28. rxn07727 (rxn07727_c0), EC 2.3.1.16, 2.3.1.9
   Acetyl-CoA + (4Z,7Z,10Z,13Z,16Z,19Z)-Docosahexaenoyl-CoA ⇌ CoA + (6Z,9Z,12Z,15Z,18Z,21Z)-3-Oxotetracosahexa-6,9,12,15,18,21-enoyl-CoA  (cytosol)
   Genes: DS996842_1_126 or DS996842_1_127

29. rxn07743 (rxn07743_c0), EC 2.3.1.16, 2.3.1.9
   Acetyl-CoA + (4Z,7Z,10Z,13Z,16Z)-Docosapentaenoyl-CoA ⇌ CoA + (6Z,9Z,12Z,15Z,18Z)-3-Oxotetracosapenta-6,9,12,15,18-enoyl-CoA  (cytosol)
   Genes: DS996842_1_126 or DS996842_1_127

30. 7-methyl-3-oxo-6-octenoyl-CoA:acetyl-CoA C-acyltransferase (rxn07880_c0), EC 2.3.1.16, 2.3.1.9
   CoA + 7-Methyl-3-oxo-6-octenoyl-CoA ⇌ Acetyl-CoA + 5-Methylhex-4-enoyl-CoA  (cytosol)
   Genes: DS996842_1_126 or DS996842_1_127

31. 3-methylcrotonyl-CoA:acetyl-CoA C-acyltransferase (rxn07884_c0), EC 2.3.1.16, 2.3.1.9
   CoA + 5-Methyl-3-oxo-4-hexenoyl-CoA ⇌ H+ + Acetyl-CoA + Dimethylacryloyl-CoA  (cytosol)
   Genes: DS996842_1_126 or DS996842_1_127

32. (S)-3-Hydroxybutanoyl-CoA hydro-lyase (rxn02167_c0), EC 4.2.1.55
   (S)-3-Hydroxybutyryl-CoA ⇌ H2O + Crotonyl-CoA  (cytosol)
   Genes: DS996842_1_132

33. (3R)-3-Hydroxybutanoyl-CoA hydro-lyase (rxn02168_c0), EC 4.2.1.55
   (R)-3-Hydroxybutanoyl-CoA ⇌ H2O + Crotonyl-CoA  (cytosol)
   Genes: DS996842_1_132

34. rxn03874 (rxn03874_c0), EC 4.2.1.55
   H2O + H+ + Crotonyl-CoA ⇌ 3-Hydroxybutanoyl-CoA  (cytosol)
   Genes: DS996842_1_132

35. (S)-3-Hydroxydodecanoyl-CoA hydro-lyase (rxn02911_c0), EC 4.2.1.74
   (S)-3-Hydroxydodecanoyl-CoA ⇌ H2O + (2E)-Dodecenoyl-CoA  (cytosol)

36. (S)-3-Hydroxyhexadecanoyl-CoA hydro-lyase (rxn03240_c0), EC 4.2.1.74
   (S)-3-Hydroxyhexadecanoyl-CoA ⇌ H2O + (2E)-Hexadecenoyl-CoA  (cytosol)

37. (S)-Hydroxydecanoyl-CoA hydro-lyase (rxn03245_c0), EC 4.2.1.74
   (S)-Hydroxydecanoyl-CoA ⇌ H2O + (2E)-Decenoyl-CoA  (cytosol)

38. (S)-Hydroxyoctanoyl-CoA hydro-lyase (rxn03247_c0), EC 4.2.1.74
   (S)-Hydroxyoctanoyl-CoA ⇌ H2O + (2E)-Octenoyl-CoA  (cytosol)

39. (S)-Hydroxyhexanoyl-CoA hydro-lyase (rxn03250_c0), EC 4.2.1.74
   (S)-Hydroxyhexanoyl-CoA ⇌ H2O + (2E)-Hexenoyl-CoA  (cytosol)

40. 3alpha,7alpha,24-trihydroxy-5beta-cholestanoyl-CoA:NAD+ oxidoreductase (rxn03287_c0), EC 1.1.1.35
   NAD + 3alpha,7alpha,24-Trihydroxy-5beta-cholestanoyl-CoA ⇌ H+ + NADH + 3alpha,7alpha-Dihydroxy-5beta-24-oxocholestanoyl-CoA  (cytosol)
   Genes: DS996842_1_131

41. acetyl-CoA C-acyltransferase, putative / 3-ketoacyl-CoA thiolase, putative (rxn03288_c0), EC 2.3.1.16, 2.3.1.9
   CoA + 3alpha,7alpha-Dihydroxy-5beta-24-oxocholestanoyl-CoA → Propionyl-CoA + Chenodeoxyglycocholoyl-CoA  (cytosol)
   Genes: DS996842_1_126 or DS996842_1_127

42. 3alpha,7alpha,12alpha,24-tetrahydroxy-5beta-cholestanoyl-CoA:NAD+ oxidoreductase (rxn03289_c0), EC 1.1.1.35
   NAD + 3alpha,7alpha,12alpha,24-Tetrahydroxy-5beta-cholestanoyl-CoA ⇌ H+ + NADH + 3alpha,7alpha,12alpha-Trihydroxy-5beta-24-oxocholestanoyl-CoA  (cytosol)
   Genes: DS996842_1_131

43. 3alpha,7alpha,12alpha,24-tetrahydroxy-5beta-cholestanoyl-CoA:NAD+ oxidoreductase (rxn15495_c0), EC 1.1.1.35
   NAD + (24R,25R)-3alpha,7alpha,12alpha,24-Tetrahydroxy-5beta-cholestan-26- oyl-CoA ⇌ H+ + NADH + 3alpha,7alpha,12alpha-Trihydroxy-5beta-24-oxocholestanoyl-CoA  (cytosol)
   Genes: DS996842_1_131

44. (3S)-3-Hydroxyacyl-CoA:NAD+ oxidoreductase (rxn03860_c0), EC 1.1.1.35
   NAD + (Hydroxymethylphenyl)succinyl-CoA ⇌ H+ + NADH + Benzoylsuccinyl-CoA  (cytosol)
   Genes: DS996842_1_131

45. (S)-3-hydroxyacyl-CoA:NAD+ oxidoreductase (rxn04750_c0), EC 1.1.1.35
   H+ + NADH + 3-Oxoadipyl-CoA → NAD + (3S)-3-Hydroxyadipyl-CoA  (cytosol)
   Genes: DS996842_1_131

46. (3S)-3-Hydroxyacyl-CoA hydro-lyase (rxn06216_c0), EC 4.2.1.74
   (S)-3-Hydroxyacyl-CoA ⇌ H2O + trans-2-Enoyl-CoA  (cytosol)

47. rxn07679 (rxn07679_c0), EC 4.2.1.74
   3-Hydroxy-OPC8-CoA ⇌ H2O + trans-2-Enoyl-OPC8-CoA  (cytosol)

48. rxn07683 (rxn07683_c0), EC 4.2.1.74
   3-Hydroxy-OPC6-CoA ⇌ H2O + trans-2-Enoyl-OPC6-CoA  (cytosol)

49. rxn07687 (rxn07687_c0), EC 4.2.1.74
   3-Hydroxy-OPC4-CoA ⇌ H2O + trans-2-Enoyl-OPC4-CoA  (cytosol)

50. 3-hydroxy-5-methylhex-4-enoyl-CoA:NAD+ oxidoreductase (rxn07883_c0), EC 1.1.1.35
   NAD + 3-Hydroxy-5-methylhex-4-enoyl-CoA ⇌ H+ + NADH + 5-Methyl-3-oxo-4-hexenoyl-CoA  (cytosol)
   Genes: DS996842_1_131

51. 3-hydroxyacyl-CoA dehydrogenase (3-oxooctadecanoyl-CoA) (rxn08700_c0), EC 1.1.1.35
   NAD + (S)-3-Hydroxyoctadecanoyl-CoA → H+ + NADH + 3-Oxostearoyl-CoA  (cytosol)
   Genes: DS996842_1_131

52. 3-ketoacyl-CoA thiolase (rxn08767_c0), EC 2.3.1.16, 2.3.1.9
   CoA + 3-Oxostearoyl-CoA → H+ + Acetyl-CoA + Palmitoyl-CoA  (cytosol)
   Genes: DS996842_1_126 or DS996842_1_127

53. 3-Hydroxy-2-methylpropanoate:NAD+ oxidoreductase (rxn15510_c0), EC 1.1.1.35
   NAD + (2R)-3-hydroxy-2-methylpropanoate ⇌ H+ + NADH + (2S)-2-methyl-3-oxopropanoate  (cytosol)
   Genes: DS996842_1_131

Genes: DS996842_1_126, DS996842_1_127, DS996842_1_131, DS996842_1_132